Vitamin B6 metabolism - Buchnera aphidicola (Aphis glycines)
KEGG pathway baph00750
Organism: Buchnera aphidicola (Aphis glycines) (Prokaryotes > Bacteria > Enterobacteria > Buchnera)
Genes are placed on KEGG's reference pathway by orthology. The organism may not use every step.
Class: Metabolism > Metabolism of cofactors and vitamins

Reactions:
2-Oxo-3-hydroxy-4-phosphobutanoate <=> O-Phospho-4-hydroxy-L-threonine. O-Phospho-4-hydroxy-L-threonine + 2-Oxoglutarate <=> 2-Oxo-3-hydroxy-4-phosphobutanoate + L-Glutamate (R05085, EC 2.6.1.52). Catalysed by phosphoserine aminotransferase: IX46_01620.
O-Phospho-4-hydroxy-L-threonine => 4-Hydroxy-L-threonine. O-Phospho-4-hydroxy-L-threonine + H2O <=> 4-Hydroxy-L-threonine + Orthophosphate (R05086, EC 4.2.3.1). Catalysed by threonine synthase: IX46_01005.
Pyridoxal phosphate => Pyridoxal. Pyridoxal phosphate + H2O <=> Pyridoxal + Orthophosphate (R00173, EC 3.1.3.74). Catalysed by sugar-phosphatase / pyridoxal phosphatase: IX46_00150.
Pyridoxine phosphate => Pyridoxine. Pyridoxine + Orthophosphate <=> Pyridoxine phosphate + H2O (R01911, EC 3.1.3.74). Catalysed by sugar-phosphatase / pyridoxal phosphatase: IX46_00150.
